Transport in an organism or community that the file does not name (part 1 of 2)
Subsystem of SRR9219946.asm1 (Gibbons-Lab/2021_microbiome_course_data), a genome-scale metabolic model of an organism or community that the file does not name. It holds 221 reactions and 251 genes.
The model file names no subsystems; reactions are grouped by the subsystem or pathway that their identifiers have in BiGG, VMH, KEGG or MetaCyc, so a group may be only a fragment of its pathway.

reaction | equation | compartment | EC | gene rule | PMID
2HXMPt6: 2  hydroxymethyl phenol transport inout via proton symport | 2 Hydroxymethyl phenol [extracellular space] + H+ [extracellular space] <-> 2 Hydroxymethyl phenol [cytosol] + H+ [cytosol] | several | - | - | -
4HTHRtex: 4-hydroxy-L-threonine transport | 4-Hydroxy-L-threonine [extracellular space] <-> 4-Hydroxy-L-threonine [periplasm] | several | - | k141_117_131 or k141_131_36 or k141_211_69 or k141_30_62 | -
ACGApts: N-Acetyl-D-glucosamine transport via PEP:Pyr PTS | N-Acetyl-D-glucosamine [extracellular space] + Phosphoenolpyruvate [cytosol] -> N-Acetyl-D-glucosamine 6-phosphate [cytosol] + Pyruvate [cytosol] | several | - | k141_111_142 or k141_64_285 or (k141_111_142 and k141_66_122) or (k141_111_142 and k141_148_49 and k141_66_122) | -
GALpts: Galactose transport via PTS | D-Galactose [extracellular space] + Phosphoenolpyruvate [cytosol] <-> D-Galactose 6-phosphate [cytosol] + Pyruvate [cytosol] | several | - | k141_111_142 and k141_60_125 and k141_60_126 | -
LACpts: Lactose transport via PEP:Pyr PTS | Lactose [extracellular space] + Phosphoenolpyruvate [cytosol] <-> Lactose-6-phosphate [cytosol] + Pyruvate [cytosol] | several | - | k141_60_125 and k141_60_126 | -
ADNt2: Adenosine transport in via proton symport | Adenosine [extracellular space] + H+ [extracellular space] -> Adenosine [cytosol] + H+ [cytosol] | several | - | k141_131_87 | -
ALAGLNtr: Dipeptide transport via ABC system ala-gln | Ala-Gln [extracellular space] + ATP [cytosol] + H2O [cytosol] -> ADP [cytosol] + Ala-Gln [cytosol] + H+ [cytosol] + Phosphate [cytosol] | several | - | k141_60_24 | -
ALAGLYtr: Dipeptide transport via ABC system ala-gly | L-alanylglycine [extracellular space] + ATP [cytosol] + H2O [cytosol] -> ADP [cytosol] + L-alanylglycine [cytosol] + H+ [cytosol] + Phosphate [cytosol] | several | - | k141_60_24 | -
ALAHIStr: Dipeptide transport via ABC system ala-his | Ala-His [extracellular space] + ATP [cytosol] + H2O [cytosol] -> ADP [cytosol] + Ala-His [cytosol] + H+ [cytosol] + Phosphate [cytosol] | several | - | k141_60_24 | -
ALALEUt: Dipeptide transport via ABC system ala-leu | Ala-Leu [extracellular space] + ATP [cytosol] + H2O [cytosol] -> ADP [cytosol] + Ala-Leu [cytosol] + H+ [cytosol] + Phosphate [cytosol] | several | - | k141_60_24 | -
ALATHRtr: Dipeptide transport via ABC system ala-thr | Ala-L-Thr-L [extracellular space] + ATP [cytosol] + H2O [cytosol] -> ADP [cytosol] + Ala-L-Thr-L [cytosol] + H+ [cytosol] + Phosphate [cytosol] | several | - | k141_60_24 | -
ALAabc: L-alanine transport via ABC system | L-Alanine [extracellular space] + ATP [cytosol] + H2O [cytosol] -> ADP [cytosol] + L-Alanine [cytosol] + H+ [cytosol] + Phosphate [cytosol] | several | - | k141_117_5 or k141_164_118 or k141_60_303 or k141_60_304 or (k141_53_100 and k141_53_97 and k141_53_98 and k141_53_99) | -
ALL_D_Et: D-Allose transport (transport mechanism unknown - evidence from biolog data) | D-Allose [extracellular space] <-> D-Allose [cytosol] | several | - | - | -
ARBTpts: Arbutin transport via PEPPyr PTS | Arbutin [extracellular space] + Phosphoenolpyruvate [cytosol] -> Arbutin 6-phosphate [cytosol] + Pyruvate [cytosol] | several | - | k141_111_142 or (k141_111_142 and k141_64_285) | -
ARBt2r: L-arabinose transport via proton symport | L-Arabinose [extracellular space] + H+ [extracellular space] -> L-Arabinose [cytosol] + H+ [cytosol] | several | - | k141_35_2 or k141_64_159 | -
ASCBpts: L-ascorbate transport via PEP:Pyr PTS | L-Ascorbate [extracellular space] + Phosphoenolpyruvate [cytosol] -> L-ascorbate-6-phosphate [cytosol] + Pyruvate [cytosol] | several | - | k141_111_142 and k141_92_181 | -
ASNt2r: L asparagine reversible transport via proton symport | L-Asparagine [extracellular space] + H+ [extracellular space] -> L-Asparagine [cytosol] + H+ [cytosol] | several | - | k141_131_95 or k141_30_4 or k141_92_129 | -
ASO3tex_1: Arsenite transport via diffusion (extracellular to cytoplasm) | Arsenite [cytosol] <-> Arsenite [extracellular space] | several | - | k141_53_27 | -
ASO4t: Arsenate transporter | Arsenate [cytosol] -> Arsenate [extracellular space] | several | - | k141_53_27 | -
ASPabc: L-aspartate transport via ABC system | L-Aspartate [extracellular space] + ATP [cytosol] + H2O [cytosol] -> ADP [cytosol] + L-Aspartate [cytosol] + H+ [cytosol] + Phosphate [cytosol] | several | 3.6.3.21 | k141_117_5 or k141_164_118 or k141_60_303 or k141_60_304 or (k141_60_303 and k141_60_304) or (k141_66_136 and k141_66_137 and k141_66_138) | -
ASPt2r: L aspartate reversible transport via proton symport | L-Aspartate [extracellular space] + H+ [extracellular space] -> L-Aspartate [cytosol] + H+ [cytosol] | several | - | k141_129_4 or k141_131_95 or k141_30_4 or k141_92_129 or k141_92_72 | -
BALAt2r: Beta Alanine transport in via proton symport | Beta-Alanine [extracellular space] + H+ [extracellular space] -> Beta-Alanine [cytosol] + H+ [cytosol] | several | - | k141_64_335 | -
BUTSabc: Butanesulfonate transport via ABC system | ATP [cytosol] + Butanesulfonate [extracellular space] + H2O [cytosol] -> ADP [cytosol] + Butanesulfonate [cytosol] + H+ [cytosol] + Phosphate [cytosol] | several | - | k141_164_126 and k141_203_125 | -
CA2abc1: Calcium efflux  via ABC system | ATP [cytosol] + Calcium [cytosol] + H2O [cytosol] -> ADP [cytosol] + Calcium [extracellular space] + H+ [cytosol] + Phosphate [cytosol] | several | 3.6.3.8 | k141_40_35 | -
CAt4: Calcium transport inout via proton antiporter | Calcium [cytosol] + H+ [extracellular space] -> Calcium [extracellular space] + H+ [cytosol] | several | - | k141_68_19 | -
CCPpp: Cytochrome c peroxidase | 2 Ferrocytochrome c C42H53FeN8O6S2 [cytosol] + Hydrogen peroxide [periplasm] -> 2 Ferricytochrome c C42H52FeN8O6S2 [cytosol] + 2 H2O [periplasm] | several | - | k141_195_9 | -
CD2abc1: Cadmium transport out via ABC system | ATP [cytosol] + Cadmium [cytosol] + H2O [cytosol] -> ADP [cytosol] + Cadmium [extracellular space] + H+ [cytosol] + Phosphate [cytosol] | several | 3.6.3.3, 3.6.3.46 | k141_203_11 or k141_53_85 | -
CELLBabc: Cellobiose transport via ATP transporter | ATP [cytosol] + Cellobiose [extracellular space] + H2O [cytosol] -> ADP [cytosol] + Cellobiose [cytosol] + H+ [cytosol] + Phosphate [cytosol] | several | - | k141_17_16 and k141_30_105 | -
CRNabc: L-carnitine transport via ABC system | ATP [cytosol] + L-Carnitine [extracellular space] + H2O [cytosol] -> ADP [cytosol] + L-Carnitine [cytosol] + H+ [cytosol] + Phosphate [cytosol] | several | - | k141_131_121 or (k141_131_121 and k141_131_122) | -
CSNt2: Cytosine transport in via proton symport | Cytosine [extracellular space] + H+ [extracellular space] -> Cytosine [cytosol] + H+ [cytosol] | several | - | k141_203_151 | -
CTBTabc: Crotonobetaine transport in via ABC system | ATP [cytosol] + Crotonobetaine [extracellular space] + H2O [cytosol] -> ADP [cytosol] + Crotonobetaine [cytosol] + H+ [cytosol] + Phosphate [cytosol] | several | - | k141_131_121 or (k141_131_121 and k141_131_122) | -
CYSabc: L-cysteine transport via ABC system | ATP [cytosol] + L-Cysteine [extracellular space] + H2O [cytosol] -> ADP [cytosol] + L-Cysteine [cytosol] + H+ [cytosol] + Phosphate [cytosol] | several | 3.6.3.21 | k141_117_5 or k141_164_118 or k141_60_303 or k141_60_304 or (k141_111_56 and k141_60_304) | -
CYTDt2: Cytidine transport in via proton symport | Cytidine [extracellular space] + H+ [extracellular space] -> Cytidine [cytosol] + H+ [cytosol] | several | - | k141_111_128 or k141_131_87 or k141_131_90 | -
Clt: Major Facilitator(MFS) TCDB:2.A.1.14.6 | Chloride [extracellular space] <-> Chloride [cytosol] | several | - | k141_13_20 | -
DALAt2r: D-alanine transport via proton symport | D-Alanine [extracellular space] + H+ [extracellular space] -> D-Alanine [cytosol] + H+ [cytosol] | several | - | k141_148_174 or k141_152_51 or k141_40_4 | -
DDCAt2pp: Dodecanoate transport via proton symport | Dodecanoate (n-C12:0) [periplasm] + H+ [periplasm] -> Dodecanoate (n-C12:0) [cytosol] + H+ [cytosol] | several | - | k141_111_96 | -
DHAt: Dihydroxyacetone transport via facilitated diffusion | Dihydroxyacetone [extracellular space] <-> Dihydroxyacetone [cytosol] | several | - | k141_157_94 | -
DIPEPabc1: Dipeptide transport via ABC system  ala asp | Ala L asp L [extracellular space] + ATP [cytosol] + H2O [cytosol] -> ADP [cytosol] + Ala L asp L [cytosol] + H+ [cytosol] + Phosphate [cytosol] | several | - | k141_60_24 or (k141_17_13 and k141_17_14 and k141_17_15 and k141_30_80) | -
DIPEPabc10: Dipeptide transport via ABC system  gly glu | ATP [cytosol] + Gly glu L [extracellular space] + H2O [cytosol] -> ADP [cytosol] + Gly glu L [cytosol] + H+ [cytosol] + Phosphate [cytosol] | several | - | k141_60_24 or (k141_17_13 and k141_17_14 and k141_17_15 and k141_30_80) | -
DIPEPabc12: Dipeptide transport via ABC system  met ala | ATP [cytosol] + H2O [cytosol] + Met L ala L C8H16N2O3S [extracellular space] -> ADP [cytosol] + H+ [cytosol] + Met L ala L C8H16N2O3S [cytosol] + Phosphate [cytosol] | several | - | k141_60_24 or (k141_17_13 and k141_17_14 and k141_17_15 and k141_30_80) | -
DIPEPabc13: Dipeptide transport via ABC system  gly asp | ATP [cytosol] + Gly asp L [extracellular space] + H2O [cytosol] -> ADP [cytosol] + Gly asp L [cytosol] + H+ [cytosol] + Phosphate [cytosol] | several | - | k141_60_24 or (k141_17_13 and k141_17_14 and k141_17_15 and k141_30_80) | -
DIPEPabc14: Dipeptide transport via ABC system  gly pro L | ATP [cytosol] + Gly pro L C7H12N2O3 [extracellular space] + H2O [cytosol] -> ADP [cytosol] + Gly pro L C7H12N2O3 [cytosol] + H+ [cytosol] + Phosphate [cytosol] | several | - | k141_60_24 or (k141_17_13 and k141_17_14 and k141_17_15 and k141_30_80) | -
DIPEPabc15: Dipeptide transport via ABC system  cgly | ATP [cytosol] + Cys Gly [extracellular space] + H2O [cytosol] -> ADP [cytosol] + Cys Gly [cytosol] + H+ [cytosol] + Phosphate [cytosol] | several | - | k141_60_24 or (k141_17_13 and k141_17_14 and k141_17_15 and k141_30_80) | -
DIPEPabc3: Dipeptide transport via ABC system  ala glu | Ala L glu L [extracellular space] + ATP [cytosol] + H2O [cytosol] -> ADP [cytosol] + Ala L glu L [cytosol] + H+ [cytosol] + Phosphate [cytosol] | several | - | k141_60_24 or (k141_17_13 and k141_17_14 and k141_17_15 and k141_30_80) | -
DIPEPabc8: Dipeptide transport via ABC system  gly asn | ATP [cytosol] + Gly asn L [extracellular space] + H2O [cytosol] -> ADP [cytosol] + Gly asn L [cytosol] + H+ [cytosol] + Phosphate [cytosol] | several | - | k141_60_24 or (k141_17_13 and k141_17_14 and k141_17_15 and k141_30_80) | -
DRIBtex_1: 5-Deoxy-D-ribose transport by diffusion | 5'-deoxyribose [cytosol] -> 5'-deoxyribose [extracellular space] | several | - | - | -
DRU1Ptex: S-methyl-5-thio-D-ribose 1-phosphate transport via diffusion | 5-Methylthio-5-deoxy-D-ribulose 1-phosphate [cytosol] -> 5-Methylthio-5-deoxy-D-ribulose 1-phosphate [extracellular space] | several | - | - | -
DSERt2: D-serine transport via proton symport | H+ [extracellular space] + D-Serine [extracellular space] -> H+ [cytosol] + D-Serine [cytosol] | several | - | k141_148_174 or k141_152_51 or k141_40_4 | -
DXYLUDtex: 1-deoxy-d-xyluose transport | 1-deoxy-D-xylulose [extracellular space] <-> 1-deoxy-D-xylulose [periplasm] | several | - | k141_117_131 or k141_131_36 or k141_211_69 or k141_30_62 | -
ETHAt6: Ethanolamine transport inout via proton symport | Ethanolamine [extracellular space] + H+ [extracellular space] -> Ethanolamine [cytosol] + H+ [cytosol] | several | - | k141_111_168 | -
ETHSabc: Ethanesulfonate transport via ABC system | ATP [cytosol] + Ethanesulfonate [extracellular space] + H2O [cytosol] -> ADP [cytosol] + Ethanesulfonate [cytosol] + H+ [cytosol] + Phosphate [cytosol] | several | - | k141_164_126 and k141_203_125 | -
FE2abc: Iron (II) transport via ABC system | ATP [cytosol] + Fe2+ [extracellular space] + H2O [cytosol] -> ADP [cytosol] + Fe2+ [cytosol] + H+ [cytosol] + Phosphate [cytosol] | several | - | k141_53_148 or k141_66_201 or (k141_0_12 and k141_66_199) or (k141_66_199 and k141_66_200 and k141_66_201) or (k141_0_10 and k141_0_11 and k141_0_12 and k141_66_201) | -
FE3DCITabc: Iron transport from ferric-dicitrate via ABC system | ATP [cytosol] + Fe(III)dicitrate [extracellular space] + H2O [cytosol] -> ADP [cytosol] + 2 Citrate [cytosol] + Iron (Fe3+) [cytosol] + H+ [cytosol] + Phosphate [cytosol] | several | - | k141_66_199 and k141_66_200 | -
FE3t: Ferric iron uptake, plasma membrane | Iron (Fe3+) [extracellular space] <-> Iron (Fe3+) [cytosol] | several | - | (k141_104_3 and k141_164_56) or (k141_164_55 and k141_164_56) | -
FE3abc: Iron (III) transport via ABC system | ATP [cytosol] + Iron (Fe3+) [extracellular space] + H2O [cytosol] -> ADP [cytosol] + Iron (Fe3+) [cytosol] + H+ [cytosol] + Phosphate [cytosol] | several | 3.6.3.30 | k141_53_13 or k141_53_14 or k141_66_201 or k141_68_42 or k141_92_30 or (k141_53_13 and k141_53_14) or (k141_53_13 and k141_68_42) or (k141_53_13 and k141_80_9) or (k141_53_14 and k141_68_43) or (k141_68_42 and k141_68_43) | -
FEDCabc: Iron  III  dicitrate transport via ABC system | ATP [cytosol] + 2 Citrate [extracellular space] + Iron (Fe3+) [extracellular space] + H2O [cytosol] -> ADP [cytosol] + 2 Citrate [cytosol] + Iron (Fe3+) [cytosol] + H+ [cytosol] + Phosphate [cytosol] | several | - | k141_0_9 or k141_53_14 or (k141_53_13 and k141_53_14) or (k141_68_42 and k141_68_43) or (k141_0_10 and k141_0_12 and k141_66_199) | -
FORt2: Formate transport in via proton symport | Formate [extracellular space] + H+ [extracellular space] -> Formate [cytosol] + H+ [cytosol] | several | - | k141_111_209 or k141_117_106 | -
FRUpts: D-fructose transport via PEP:Pyr PTS | D-Fructose [extracellular space] + Phosphoenolpyruvate [cytosol] -> D-Fructose 1-phosphate [cytosol] + Pyruvate [cytosol] | several | - | k141_131_84 or k141_134_121 or (k141_111_142 and k141_131_84) or (k141_111_142 and k141_60_206) or (k141_111_142 and k141_60_207) or (k141_111_142 and k141_60_208) or (k141_134_119 and k141_60_208) or (k141_157_119 and k141_157_120) or (k141_134_118 and k141_60_208 and k141_92_15) or (k141_134_119 and k141_60_208 and k141_92_14) or (k141_111_142 and k141_60_206 and k141_60_207 and k141_60_208) or (k141_134_119 and k141_60_206 and k141_60_208 and k141_92_14) | -
FUMt2r: Fumarate reversible transport via symport | Fumarate [extracellular space] + H+ [extracellular space] -> Fumarate [cytosol] + H+ [cytosol] | several | - | k141_33_8 or k141_66_36 | -
GALCTNt2r: D-galactonate transport via proton symport, reversible | D-Galactonate [extracellular space] + H+ [extracellular space] -> D-Galactonate [cytosol] + H+ [cytosol] | several | - | k141_134_112 | -
GALCTRt2: Galactarate transport in via proton symport | D Galactarate [extracellular space] + H+ [extracellular space] -> D Galactarate [cytosol] + H+ [cytosol] | several | - | k141_64_209 | -
GALTpts: Galactitol transport via PEP:Pyr PTS | Galactitol [extracellular space] + Phosphoenolpyruvate [cytosol] -> Galactitol 1-phosphate [cytosol] + Pyruvate [cytosol] | several | - | k141_111_142 or (k141_118_18 and k141_118_19) or (k141_131_160 and k141_53_50) or (k141_111_142 and k141_118_19 and k141_53_50) | -
GALURt2r: D-galacturonate transport via proton symport, reversible | D-Galacturonate [extracellular space] + H+ [extracellular space] -> D-Galacturonate [cytosol] + H+ [cytosol] | several | - | k141_134_112 | -
GALabc: D-galactose transport via ABC system | ATP [cytosol] + D-Galactose [extracellular space] + H2O [cytosol] -> ADP [cytosol] + D-Galactose [cytosol] + H+ [cytosol] + Phosphate [cytosol] | several | 3.6.3.17 | k141_131_101 or (k141_92_27 and k141_92_28 and k141_92_29) | -
GALt2: D galactose transport in via proton symport | D-Galactose [extracellular space] + H+ [extracellular space] -> D-Galactose [cytosol] + H+ [cytosol] | several | - | k141_148_212 or k141_60_163 or k141_64_159 or k141_64_197 or k141_92_111 | -
GAMpts: D-glucosamine transport via PEP:Pyr PTS | D-Glucosamine [extracellular space] + Phosphoenolpyruvate [cytosol] -> D-Glucosamine 6-phosphate [cytosol] + Pyruvate [cytosol] | several | - | k141_111_142 or k141_40_33 or k141_64_285 or (k141_111_142 and k141_66_122) | -
GBBTNabc: Gamma butyrobetaine transport in via ABC system | ATP [cytosol] + Gamma-butyrobetaine [extracellular space] + H2O [cytosol] -> ADP [cytosol] + Gamma-butyrobetaine [cytosol] + H+ [cytosol] + Phosphate [cytosol] | several | - | k141_131_121 and k141_131_122 | -
GLCNt2r: D-gluconate transport via proton symport, reversible | D-Gluconate [extracellular space] + H+ [extracellular space] -> D-Gluconate [cytosol] + H+ [cytosol] | several | - | k141_118_10 or k141_53_141 | -
GLCURt2r: D-glucuronate transport via proton symport, reversible | D-Glucuronate [extracellular space] + H+ [extracellular space] -> D-Glucuronate [cytosol] + H+ [cytosol] | several | - | k141_134_112 or k141_64_224 | -
GLCabc: D-glucose transport via ABC system | ATP [cytosol] + D-Glucose [extracellular space] + H2O [cytosol] -> ADP [cytosol] + D-Glucose [cytosol] + H+ [cytosol] + Phosphate [cytosol] | several | 3.6.3.17 | k141_53_103 or (k141_53_104 and k141_92_27) or (k141_53_102 and k141_53_104 and k141_92_27) or (k141_92_27 and k141_92_28 and k141_92_29) | -
GLCpts: D-glucose transport via PEP:Pyr PTS | D-Glucose [extracellular space] + Phosphoenolpyruvate [cytosol] -> D-Glucose 6-phosphate [cytosol] + Pyruvate [cytosol] | several | - | k141_64_285 or (k141_111_142 and k141_148_49) or (k141_111_142 and k141_60_206) or (k141_111_142 and k141_60_207) or (k141_111_142 and k141_60_208) or (k141_111_143 and k141_60_10) | -
GLNabc: L-glutamine transport via ABC system | ATP [cytosol] + L-Glutamine [extracellular space] + H2O [cytosol] -> ADP [cytosol] + L-Glutamine [cytosol] + H+ [cytosol] + Phosphate [cytosol] | several | 3.6.3.21 | k141_117_5 or k141_117_84 or k141_164_118 or k141_60_303 or k141_60_304 or (k141_111_58 and k141_66_138) or (k141_117_5 and k141_117_6) or (k141_117_7 and k141_117_84) or (k141_117_5 and k141_60_304 and k141_60_306) or (k141_117_6 and k141_117_7 and k141_134_248 and k141_60_304) | -
GLUCAN2abc: Glucan transport via ATP transporter | ATP [cytosol] + Beta-1,3/1,4-glucan (Barley, n=6, Glc beta1->3,4 Glc) [extracellular space] + H2O [cytosol] -> ADP [cytosol] + Beta-1,3/1,4-glucan (Barley, n=6, Glc beta1->3,4 Glc) [cytosol] + H+ [cytosol] + Phosphate [cytosol] | several | - | k141_131_72 | -
GLUCANabc: Glucan transport via ATP transporter | ATP [cytosol] + Beta-1,3/1,4-glucan (Barley, n=4, Glc beta1->3,4 Glc) [extracellular space] + H2O [cytosol] -> ADP [cytosol] + Beta-1,3/1,4-glucan (Barley, n=4, Glc beta1->3,4 Glc) [cytosol] + H+ [cytosol] + Phosphate [cytosol] | several | - | k141_131_72 | -
GLUabc: L-glutamate transport via ABC system | ATP [cytosol] + L-Glutamate [extracellular space] + H2O [cytosol] -> ADP [cytosol] + L-Glutamate [cytosol] + H+ [cytosol] + Phosphate [cytosol] | several | 3.6.3.21 | k141_117_5 or k141_164_118 or k141_60_303 or k141_60_304 or (k141_117_5 and k141_117_6) or (k141_60_303 and k141_60_304) or (k141_66_136 and k141_66_137 and k141_66_138) | -
GLUt2r: L glutamate transport via proton symport  reversible | L-Glutamate [extracellular space] + H+ [extracellular space] -> L-Glutamate [cytosol] + H+ [cytosol] | several | - | k141_129_4 or k141_131_95 or k141_60_163 or k141_92_72 | -
GLUt4: Na+/glutamate symport | L-Glutamate [extracellular space] + Sodium [extracellular space] -> L-Glutamate [cytosol] + Sodium [cytosol] | several | - | k141_129_4 or k141_60_118 or k141_66_76 or k141_92_72 | -
GLY3Pt2: Glycerol 3 phosphate transport in via proton symport | Glycerol 3-phosphate [extracellular space] + H+ [extracellular space] -> Glycerol 3-phosphate [cytosol] + H+ [cytosol] | several | - | k141_131_9 | -
GLYBabc: Glycine betaine transport via ABC system | ATP [cytosol] + Glycine betaine [extracellular space] + H2O [cytosol] -> ADP [cytosol] + Glycine betaine [cytosol] + H+ [cytosol] + Phosphate [cytosol] | several | - | k141_131_121 or (k141_131_119 and k141_131_121) or (k141_131_121 and k141_131_122) or (k141_64_317 and k141_64_318) or (k141_131_119 and k141_131_121 and k141_64_318) | -
GLYBt2r: Glycine betaine transport via proton symport, reversible | Glycine betaine [extracellular space] + H+ [extracellular space] -> Glycine betaine [cytosol] + H+ [cytosol] | several | - | k141_110_4 | -
GLYC3Pabc: Sn-Glycerol 3-phosphate transport via ABC system | ATP [cytosol] + Glycerol 3-phosphate [extracellular space] + H2O [cytosol] -> ADP [cytosol] + Glycerol 3-phosphate [cytosol] + H+ [cytosol] + Phosphate [cytosol] | several | 3.6.3.20 | (k141_53_101 and k141_53_102) or (k141_53_103 and k141_53_104) | -
GLYC3Pt6: Glycerol-3-phosphate : phosphate antiporter | Glycerol 3-phosphate [extracellular space] + Phosphate [cytosol] -> Glycerol 3-phosphate [cytosol] + Phosphate [extracellular space] | several | - | k141_116_1 or k141_116_27 or k141_131_9 | -
GLYCYSabc: Gly-Cys ABC transporters | ATP [cytosol] + Gly-Cys [extracellular space] + H2O [cytosol] -> ADP [cytosol] + Gly-Cys [cytosol] + Phosphate [cytosol] | several | - | k141_60_24 | -
GLYGLNtr: Dipeptide transport via ABC system gly-gln | ATP [cytosol] + Gly-Gln [extracellular space] + H2O [cytosol] -> ADP [cytosol] + Gly-Gln [cytosol] + H+ [cytosol] + Phosphate [cytosol] | several | - | k141_60_24 | -
GLYGLYGLNtr: Tripeptide transport | ATP [cytosol] + Glycine-glycine-glutamine tripeptide [extracellular space] + H2O [cytosol] -> ADP [cytosol] + Glycine-glycine-glutamine tripeptide [cytosol] + H+ [cytosol] + Phosphate [cytosol] | several | - | k141_60_24 | -
GLYLEUtr: Gly-Leu ABC transporters | ATP [cytosol] + Gly-Leu [extracellular space] + H2O [cytosol] -> ADP [cytosol] + Gly-Leu [cytosol] + Phosphate [cytosol] | several | - | k141_60_24 | -
GLYMETtr: Dipeptide transport via ABC system gly-met | ATP [cytosol] + Gly-Met [extracellular space] + H2O [cytosol] -> ADP [cytosol] + Gly-Met [cytosol] + H+ [cytosol] + Phosphate [cytosol] | several | - | k141_60_24 | -
GLYPHEtr: Gly-Phe ABC transporters | ATP [cytosol] + Gly-Phe [extracellular space] + H2O [cytosol] -> ADP [cytosol] + Gly-Phe [cytosol] + Phosphate [cytosol] | several | - | k141_60_24 | -
GLYTYRabc: Gly-Try ABC transporters | ATP [cytosol] + Gly-Tyr [extracellular space] + H2O [cytosol] -> ADP [cytosol] + Gly-Tyr [cytosol] + Phosphate [cytosol] | several | - | k141_60_24 | -
GLYabcpp: Glycine transport via ABC system | ATP [cytosol] + Glycine [periplasm] + H2O [cytosol] -> ADP [cytosol] + Glycine [cytosol] + H+ [cytosol] + Phosphate [cytosol] | several | - | (k141_134_245 and k141_134_246 and k141_134_247 and k141_134_248) or (k141_203_162 and k141_53_100 and k141_53_98 and k141_53_99) | -
GTHRDt2_1: Glutathione transport | ATP [cytosol] + Reduced glutathione [extracellular space] + H2O [cytosol] -> ADP [cytosol] + Reduced glutathione [cytosol] + H+ [cytosol] + Phosphate [cytosol] | several | - | (k141_111_56 and k141_60_304) or (k141_117_28 and k141_17_14) or (k141_60_303 and k141_60_304) or (k141_117_28 and k141_117_31 and k141_131_72 and k141_30_104) or (k141_117_28 and k141_117_31 and k141_30_104 and k141_30_105) or (k141_117_28 and k141_131_72 and k141_30_104 and k141_30_106) or (k141_117_28 and k141_131_72 and k141_30_104 and k141_53_57) or (k141_117_28 and k141_30_104 and k141_30_105 and k141_30_106) or (k141_117_28 and k141_30_104 and k141_30_105 and k141_53_57) | -
H2St1: H2s transport (diffusion) | Hydrogen sulfide [cytosol] <-> Hydrogen sulfide [extracellular space] | several | - | none (spontaneous) | -
HCO3abc: Bicarbonate transport via ABC | ATP [cytosol] + H2O [cytosol] + Bicarbonate [extracellular space] -> ADP [cytosol] + H+ [cytosol] + Bicarbonate [cytosol] + Phosphate [cytosol] | several | - | k141_117_16 | -
HDCAt2pp: Hexadecanoate transport via proton symport | H+ [periplasm] + Hexadecanoate (n-C16:0) [periplasm] -> H+ [cytosol] + Hexadecanoate (n-C16:0) [cytosol] | several | - | k141_111_93 | -
HEMEti: Heme transport via ABC system | ATP [cytosol] + H2O [cytosol] + Protoheme [extracellular space] -> ADP [cytosol] + H+ [cytosol] + Protoheme [cytosol] + Phosphate [cytosol] | several | 3.6.3.41 | k141_0_12 or k141_131_51 or (k141_0_11 and k141_0_12) | -
HEXSabc: Hexanesulfonate transport via ABC system | ATP [cytosol] + H2O [cytosol] + Hexanesulfonate [extracellular space] -> ADP [cytosol] + H+ [cytosol] + Hexanesulfonate [cytosol] + Phosphate [cytosol] | several | - | k141_164_126 and k141_203_125 | -
HGt: Mercury transport | Mercury charged 2 [extracellular space] <-> Mercury charged 2 [cytosol] | several | - | - | -
HISabc: L-histidine transport via ABC system | ATP [cytosol] + H2O [cytosol] + L-Histidine [extracellular space] -> ADP [cytosol] + H+ [cytosol] + L-Histidine [cytosol] + Phosphate [cytosol] | several | 3.6.3.21 | k141_111_56 or k141_111_57 or k141_111_58 or k141_111_60 or k141_117_5 or k141_164_118 or k141_60_303 or k141_60_304 | -
HISt2r: L histidine reversible transport via proton symport | H+ [extracellular space] + L-Histidine [extracellular space] -> H+ [cytosol] + L-Histidine [cytosol] | several | - | k141_131_95 | -
HMPPtr: Hydroxymethl pyrimidine phosphate ABC transport | 4-Amino-5-hydroxymethyl-2-methylpyrimidine [extracellular space] + ATP [cytosol] + H2O [cytosol] -> 4-Amino-5-hydroxymethyl-2-methylpyrimidine [cytosol] + ADP [cytosol] + H+ [cytosol] + Phosphate [cytosol] | several | - | k141_117_16 | -
HPACt2r: Ydroxyphenylacetate transport in via proton symporter | 4-Hydroxyphenylacetate [extracellular space] + H+ [extracellular space] -> 4-Hydroxyphenylacetate [cytosol] + H+ [cytosol] | several | - | k141_148_108 | -
HQNt6: Hydroquinone transport inout via proton symport | H+ [extracellular space] + Hydroquinone [extracellular space] <-> H+ [cytosol] + Hydroquinone [cytosol] | several | - | - | -
ID3ACALDt: Indoleacetaldehyde transport  extracellular | Indole 3 acetaldehyde [cytosol] <-> Indole 3 acetaldehyde [extracellular space] | several | - | - | -
ILEabc: L-isoleucine transport via ABC system | ATP [cytosol] + H2O [cytosol] + L-Isoleucine [extracellular space] -> ADP [cytosol] + H+ [cytosol] + L-Isoleucine [cytosol] + Phosphate [cytosol] | several | - | k141_117_5 or k141_164_118 or k141_60_303 or k141_60_304 or (k141_53_100 and k141_53_97 and k141_53_98 and k141_53_99) | -
ILEt2r: L isoleucine reversible transport via proton symport | H+ [extracellular space] + L-Isoleucine [extracellular space] -> H+ [cytosol] + L-Isoleucine [cytosol] | several | - | k141_203_94 | -
INSTabc: Inositol transport in via ABC transport | ATP [cytosol] + H2O [cytosol] + Myo-Inositol [extracellular space] -> ADP [cytosol] + H+ [cytosol] + Myo-Inositol [cytosol] + Phosphate [cytosol] | several | - | k141_53_104 | -
INSTt2: Inositol transport in via proton symport | H+ [extracellular space] + Myo-Inositol [extracellular space] -> H+ [cytosol] + Myo-Inositol [cytosol] | several | - | k141_148_212 or k141_64_159 or k141_64_35 | -
INSt2: Inosine transport in via proton symport | H+ [extracellular space] + Inosine [extracellular space] -> H+ [cytosol] + Inosine [cytosol] | several | - | k141_111_128 | -
ISTNTabc: Isethionate transport via ABC system | ATP [cytosol] + H2O [cytosol] + Isethionate [extracellular space] -> ADP [cytosol] + H+ [cytosol] + Isethionate [cytosol] + Phosphate [cytosol] | several | - | k141_164_126 and k141_203_125 | -
LCTSabc: Lactose transport via ABC system (import) | ATP [cytosol] + H2O [cytosol] + Lactose [extracellular space] -> ADP [cytosol] + H+ [cytosol] + Lactose [cytosol] + Phosphate [cytosol] | several | - | k141_30_105 or k141_53_103 or (k141_53_102 and k141_53_103) | -
LEUabc: L-leucine transport via ABC system | ATP [cytosol] + H2O [cytosol] + L-Leucine [extracellular space] -> ADP [cytosol] + H+ [cytosol] + L-Leucine [cytosol] + Phosphate [cytosol] | several | - | k141_117_5 or k141_164_118 or k141_60_303 or k141_60_304 or (k141_53_100 and k141_53_97 and k141_53_98 and k141_53_99) | -
LEUt4rpp: L-leucine transport in via sodium symport | L-Leucine [periplasm] + Sodium [periplasm] <-> L-Leucine [cytosol] + Sodium [cytosol] | several | - | k141_203_94 | -